Reactions with no subsystem in an organism or community that the file does not name (part 1 of 3)
Subsystem of Thioalkalivibrio_SEED_model (Leosair/MetNet), a genome-scale metabolic model of an organism or community that the file does not name. It holds 339 reactions and 249 genes.

1. N-Acyl-L-aspartate amidohydrolase, EC 3.5.1.15
   H2O + N-Acyl-L-aspartate <=> L-Aspartate + Carboxylic acid  (cytosol_0)
   Genes: fig.6666666.1085954.peg.1615

2. aminopeptidase, EC 3.4.13.18
   H2O + gly-asp-L <=> Glycine + L-Aspartate  (cytosol_0)
   Genes: fig.6666666.1085954.peg.2239 or fig.6666666.1085954.peg.850

3. Gly-Phe aminopeptidase, EC 3.4.11.2
   H2O + Gly-Phe <=> Glycine + L-Phenylalanine  (cytosol_0)
   Genes: fig.6666666.1085954.peg.2239 or fig.6666666.1085954.peg.850

4. aminopeptidase, EC 3.4.13.18
   H2O + L-alanylglycine <=> Glycine + L-Alanine  (cytosol_0)
   Genes: fig.6666666.1085954.peg.2239 or fig.6666666.1085954.peg.850

5. Gly-Try aminopeptidase, EC 3.4.11.2
   H2O + Gly-Tyr <=> Glycine + L-Tyrosine  (cytosol_0)
   Genes: fig.6666666.1085954.peg.2239 or fig.6666666.1085954.peg.850

6. aminopeptidase, EC 3.4.13.18
   H2O + Gly-Gln <=> Glycine + L-Glutamine  (cytosol_0)
   Genes: fig.6666666.1085954.peg.2239 or fig.6666666.1085954.peg.850

7. Gly-Cys aminopeptidase, EC 3.4.11.2
   H2O + Gly-Cys <=> Glycine + L-Cysteine  (cytosol_0)
   Genes: fig.6666666.1085954.peg.2239 or fig.6666666.1085954.peg.850

8. methionyl aminopeptidase
   H2O + gly-glu-L <=> L-Glutamate + Glycine  (cytosol_0)
   Genes: fig.6666666.1085954.peg.2239 or fig.6666666.1085954.peg.850

9. 10-Formyltetrahydrofolate:L-glutamate ligase (ADP-forming), EC 6.3.2.12, 6.3.2.17
   ATP + L-Glutamate + 10-Formyltetrahydrofolate => ADP + Phosphate + H+ + 10-Formyl-THF-L-glutamate  (cytosol_0)
   Genes: fig.6666666.1085954.peg.3074 and fig.6666666.1085954.peg.3074

10. methionyl aminopeptidase
   H2O + ala-L-glu-L <=> L-Glutamate + L-Alanine  (cytosol_0)
   Genes: fig.6666666.1085954.peg.2239 or fig.6666666.1085954.peg.850

11. 4-Hydroxy-L-glutamate:2-oxoglutarate aminotransferase, EC 2.6.1.23
   2-Oxoglutarate + 4-Hydroxy-L-glutamate <=> L-Glutamate + 4-Hydroxy-2-oxoglutarate  (cytosol_0)
   Genes: fig.6666666.1085954.peg.1561 or fig.6666666.1085954.peg.1523 or fig.6666666.1085954.peg.1089 or fig.6666666.1085954.peg.3002 or fig.6666666.1085954.peg.2061

12. gamma glutamyltranspeptidase family protein, EC 2.3.2.2
   L-Glutamate + H+ + L-3-Cyanoalanine => H2O + CO2 + gamma-Glutamyl-3-aminopropiononitrile  (cytosol_0)
   Genes: fig.6666666.1085954.peg.2454 or fig.6666666.1085954.peg.97

13. GramNegativeBiomass auto biomass
   0.00309647 GSH + 0.0250106 Bactoprenyl diphosphate + DNA replication + 0.00309647 K+ + 0.285438 L-Lysine + 0.200831 L-Asparagine + 0.0160207 dATP + 0.154519 L-Phenylalanine + 0.0841036 CTP + 0.00309647 NAD + 0.00309647 Ubiquinone-8 + 0.010648 Dianteisoheptadecanoylphosphatidylglycerol + 0.00309647 Putrescine + 0.120677 L-Tyrosine + 0.00309647 Mn2+ + 0.00309647 Calomide + 0.219088 L-Glutamine + 0.00309647 Ca2+ + 0.0472019 L-Tryptophan + 0.010648 Stearoylcardiolipin (B. subtilis) + 0.352233 L-Valine + 0.179456 L-Serine + 0.00309647 Zn2+ + 40.1102 ATP + 0.127801 L-Methionine + 0.00309647 Co2+ + 0.00309647 fe3 + 0.00309647 Cl- + 0.00309647 TPP + 0.200831 L-Aspartate + 0.219088 L-Glutamate + 0.00309647 FAD + 0.0250106 Peptidoglycan polymer (n subunits) + 0.00309647 10-Formyltetrahydrofolate + 0.00309647 S-Adenosyl-L-methionine + 0.010648 Phosphatidylglycerol dioctadecanoyl + 0.010648 Dianteisoheptadecanoylphosphatidylethanolamine + 0.375389 L-Leucine + RNA transcription + 0.0908319 UTP + 0.0792636 L-Histidine + 0.00309647 ACP + Protein biosynthesis + 0.00309647 Heme + 0.00309647 Tetrahydrofolate + 0.00309647 Mg + 35.5403 H2O + 0.010648 Diisoheptadecanoylphosphatidylethanolamine + 0.0250106 core oligosaccharide lipid A + 0.0761465 L-Cysteine + 0.00309647 Siroheme + 0.0160207 dGTP + 0.241799 L-Isoleucine + 0.010648 Diisoheptadecanoylphosphatidylglycerol + 0.0160207 TTP + 0.50987 Glycine + 0.00309647 Pyridoxal phosphate + 0.00309647 Fe2+ + 0.00309647 Sulfate + 0.00309647 Riboflavin + 0.00309647 Spermidine + 0.211073 L-Threonine + 0.246697 L-Arginine + 0.184355 L-Proline + 0.00309647 5-Methyltetrahydrofolate + 0.135407 GTP + 0.010648 phosphatidylethanolamine dioctadecanoyl + 0.00309647 CoA + 0.00309647 Menaquinone 8 + 0.00309647 NADP + 0.00309647 2-Demethylmenaquinone 8 + 0.010648 Anteisoheptadecanoylcardiolipin (B. subtilis) + 0.010648 Isoheptadecanoylcardiolipin (B. subtilis) + 0.00309647 Cu2+ + 0.427934 L-Alanine + 0.0160207 dCTP => 40 H+ + 40 ADP + Biomass + 39.9969 Phosphate + 0.00309647 Dimethylbenzimidazole + 0.484601 PPi + 0.00309647 Cobinamide + 0.00309647 apo-ACP + 0.0250106 Peptidoglycan polymer (n-1 subunits)  (cytosol_0)

14. Peptidoglycan subunit synthesis
   Undecaprenyl-diphospho-N-acetylmuramoyl--N-acetylglucosamine-L-ala-D-glu-meso-2-6-diaminopimeloyl-D-ala-D-ala + Peptidoglycan polymer (n-1 subunits) <=> Bactoprenyl diphosphate + Peptidoglycan polymer (n subunits)  (cytosol_0)
   Genes: fig.6666666.1085954.peg.2402

15. methionyl aminopeptidase
   H2O + ala-L-Thr-L <=> L-Alanine + L-Threonine  (cytosol_0)
   Genes: fig.6666666.1085954.peg.2239 or fig.6666666.1085954.peg.850

16. aminopeptidase, EC 3.4.13.18
   H2O + Ala-Gln <=> L-Alanine + L-Glutamine  (cytosol_0)
   Genes: fig.6666666.1085954.peg.2239 or fig.6666666.1085954.peg.850

17. aminopeptidase, EC 3.4.13.18
   H2O + ala-L-asp-L <=> L-Alanine + L-Aspartate  (cytosol_0)
   Genes: fig.6666666.1085954.peg.2239 or fig.6666666.1085954.peg.850

18. aminopeptidase, EC 3.4.13.18
   H2O + Ala-His <=> L-Alanine + L-Histidine  (cytosol_0)
   Genes: fig.6666666.1085954.peg.2239 or fig.6666666.1085954.peg.850

19. methionyl aminopeptidase
   H2O + H+ + met-L-ala-L <=> L-Alanine + L-Methionine  (cytosol_0)
   Genes: fig.6666666.1085954.peg.2239 or fig.6666666.1085954.peg.850

20. aminopeptidase, EC 3.4.13.18
   H2O + Gly-Met <=> Glycine + L-Methionine  (cytosol_0)
   Genes: fig.6666666.1085954.peg.2239 or fig.6666666.1085954.peg.850

21. Gly-Leu aminopeptidase, EC 3.4.11.2
   H2O + Gly-Leu <=> Glycine + L-Leucine  (cytosol_0)
   Genes: fig.6666666.1085954.peg.2239 or fig.6666666.1085954.peg.850

22. Glycodeoxycholate amidohydrolase, EC 3.5.1.24
   H2O + Glycodeoxycholate <=> Glycine + Deoxycholate  (cytosol_0)
   Genes: fig.6666666.1085954.peg.620

23. methionyl aminopeptidase
   H2O + gly-asn-L <=> Glycine + L-Asparagine  (cytosol_0)
   Genes: fig.6666666.1085954.peg.2239 or fig.6666666.1085954.peg.850

24. Taurodeoxycholate amidohydrolase, EC 3.5.1.24
   H2O + Taurodeoxycholate <=> Taurine + Deoxycholate  (cytosol_0)
   Genes: fig.6666666.1085954.peg.620

25. thiazole phosphate synthesis
   ATP + L-Tyrosine + L-Cysteine + 1-deoxy-D-xylulose5-phosphate => H2O + CO2 + PPi + AMP + L-Alanine + 2 H+ + 4-Methyl-5--2-phosphoethyl-thiazole + 4-Hydroxy-benzylalcohol  (cytosol_0)
   Genes: unknown genes and (fig.6666666.1085954.peg.3780 or fig.6666666.1085954.peg.1073)

26. Steryl-ester acylhydrolase, EC 3.1.1.13
   H2O + Steryl ester <=> Carboxylic acid + H+ + Sterol  (cytosol_0)
   Genes: fig.6666666.1085954.peg.263 or fig.6666666.1085954.peg.577

27. O-Acylcarnitine acylhydrolase, EC 3.1.1.28
   H2O + O-Acylcarnitine <=> Carboxylic acid + H+ + Carnitine  (cytosol_0)
   Genes: fig.6666666.1085954.peg.1152

28. Acyl-CoA hydrolase, EC 3.1.2.18, 3.1.2.19, 3.1.2.20
   H2O + Acyl-CoA <=> CoA + Carboxylic acid + 2 H+  (cytosol_0)
   Genes: fig.6666666.1085954.peg.2378

29. rxn07056, EC 3.5.1.1, 3.5.1.12, 3.5.1.19
   H2O + Amide <=> NH3 + Carboxylic acid  (cytosol_0)
   Genes: fig.6666666.1085954.peg.1744

30. palmitoyl-lipoteichoic acid synthesis (n=24), linked, glucose substituted, EC 2.4.1.52
   24 UDP-glucose + Palmitoyllipoteichoic acid (n=24), linked, unsubstituted <=> 24 UDP + Palmitoyllipoteichoic acid (n=24), linked, glucose substituted  (cytosol_0)
   Genes: fig.6666666.1085954.peg.3291

31. FACOAL160(ISO), EC 6.2.1.3
   ATP + CoA + fa6 => PPi + AMP + fa6coa  (cytosol_0)
   Genes: fig.6666666.1085954.peg.2951 or fig.6666666.1085954.peg.973 or fig.6666666.1085954.peg.475 or fig.6666666.1085954.peg.1528

32. isohexadecanoyl-glycerol-3-phosphate O-acyltransferase, EC 2.3.1.15
   Glycerol-3-phosphate + fa6coa => CoA + 1-isohexadecanoyl-sn-glycerol 3-phosphate  (cytosol_0)
   Genes: fig.6666666.1085954.peg.90

33. 14-methyl-pentadecanoyl-ACP:[acyl-carrier-protein] transferase, EC 2.3.1.0
   CoA + 2 H+ + 14-methyl-pentadecanoyl-ACP <=> fa6coa + ACP  (cytosol_0)
   Genes: fig.6666666.1085954.peg.1994

34. Acyl carrier protein acetyltransferase
   CoA + Myristoyl-ACP <=> Myristoyl-CoA + ACP  (cytosol_0)
   Genes: fig.6666666.1085954.peg.1994

35. myristoyl-glycerol-3-phosphate O-acyltransferase, EC 2.3.1.15
   Glycerol-3-phosphate + Myristoyl-CoA => CoA + 1-tetradecanoyl-sn-glycerol 3-phosphate  (cytosol_0)
   Genes: fig.6666666.1085954.peg.90

36. Lysophospholipase L1 (2-acylglycerophosphotidate, n-C14:0) (periplasm), EC 3.1.1.5
   H2O + 1-tetradecanoyl-sn-glycerol 3-phosphate <=> H+ + Glycerol-3-phosphate + Myristic acid  (cytosol_0)
   Genes: fig.6666666.1085954.peg.941 or fig.6666666.1085954.peg.3045

37. isopentadecanoyl-CDPdiacylglycerol:sn-glycerol-3-phosphate 3-phosphatidyltransferase, EC 2.7.8.5
   Glycerol-3-phosphate + CDP-1,2-diisopentadecanoylglycerol <=> CMP + Diisopentadecanoylphosphatidylglycerophosphate  (cytosol_0)
   Genes: fig.6666666.1085954.peg.530 or fig.6666666.1085954.peg.1213

38. isopentadecanoyl-Phosphatidylglycerophosphate phosphohydrolase, EC 3.1.3.27
   H2O + Diisopentadecanoylphosphatidylglycerophosphate => Phosphate + H+ + Diisopentadecanoylphosphatidylglycerol  (cytosol_0)
   Genes: fig.6666666.1085954.peg.1221

39. anteisopentadecanoyl-glycerol-3-phosphate O-acyltransferase, EC 2.3.1.15
   Glycerol-3-phosphate + fa4coa => CoA + 1-anteisopentadecanoyl-sn-glycerol 3-phosphate  (cytosol_0)
   Genes: fig.6666666.1085954.peg.90

40. isoheptadecanoyl-glycerol-3-phosphate O-acyltransferase, EC 2.3.1.15
   Glycerol-3-phosphate + fa11coa => CoA + 1-isoheptadecanoyl-sn-glycerol 3-phosphate  (cytosol_0)
   Genes: fig.6666666.1085954.peg.90

41. Lysophospholipase L2 (2-acylglycerophosphotidate, n-C12:0), EC 3.1.1.5
   H2O + 2-dodecanoyl-sn-glycerol 3-phosphate <=> 2 H+ + Glycerol-3-phosphate + ddca  (cytosol_0)
   Genes: fig.6666666.1085954.peg.3045 or fig.6666666.1085954.peg.941

42. Lysophospholipase L1 (2-acylglycerophosphotidate, n-C12:0) (periplasm), EC 3.1.1.5
   H2O + 1-dodecanoyl-sn-glycerol 3-phosphate <=> H+ + Glycerol-3-phosphate + ddca  (cytosol_0)
   Genes: fig.6666666.1085954.peg.941 or fig.6666666.1085954.peg.3045

43. Lysophospholipase L2 (2-acylglycerophosphotidate, n-C18:1), EC 3.1.1.5
   H2O + 2-octadec-11-enoyl-sn-glycerol 3-phosphate <=> 2 H+ + Glycerol-3-phosphate + octadecenoate  (cytosol_0)
   Genes: fig.6666666.1085954.peg.941 or fig.6666666.1085954.peg.3045

44. Lysophospholipase L1 (2-acylglycerophosphotidate, n-C18:1) (periplasm), EC 3.1.1.5
   H2O + 1-octadec-11-enoyl-sn-glycerol 3-phosphate <=> 2 H+ + Glycerol-3-phosphate + octadecenoate  (cytosol_0)
   Genes: fig.6666666.1085954.peg.3045 or fig.6666666.1085954.peg.941

45. anteisopentadecanoyl-CDPdiacylglycerol:sn-glycerol-3-phosphate 3-phosphatidyltransferase, EC 2.7.8.5
   Glycerol-3-phosphate + CDP-1,2-dianteisopentadecanoylglycerol <=> CMP + Dianteisopentadecanoylphosphatidylglycerophosphate  (cytosol_0)
   Genes: fig.6666666.1085954.peg.530 or fig.6666666.1085954.peg.1213

46. anteisopentadecanoyl-Phosphatidylglycerophosphate phosphohydrolase, EC 3.1.3.27
   H2O + Dianteisopentadecanoylphosphatidylglycerophosphate => Phosphate + H+ + Dianteisopentadecanoylphosphatidylglycerol  (cytosol_0)
   Genes: fig.6666666.1085954.peg.1221

47. Lysophospholipase L1 (2-acylglycerophosphotidate, n-C16:0) (periplasm), EC 3.1.1.5
   H2O + 1-hexadecanoyl-sn-glycerol 3-phosphate <=> 2 H+ + Glycerol-3-phosphate + Palmitate  (cytosol_0)
   Genes: fig.6666666.1085954.peg.941 or fig.6666666.1085954.peg.3045

48. glycerol-3-phosphate acyltransferase (C18:0), EC 2.3.1.15
   H+ + Glycerol-3-phosphate + Octadecanoyl-ACP => ACP + 1-octadecanoyl-sn-glycerol 3-phosphate  (cytosol_0)
   Genes: fig.6666666.1085954.peg.90

49. stearyl-ACP:[acyl-carrier-protein] transferase, EC 2.3.1.3
   CoA + H+ + Octodecanoyl-ACP <=> strcoa + ACP  (cytosol_0)
   Genes: fig.6666666.1085954.peg.1994

50. 13-methyl-tetra-decanoyl-ACP:[acyl-carrier-protein] transferase, EC 2.3.1.0
   CoA + 2 H+ + 13-methyl-tetra-decanoyl-ACP <=> fa3coa + ACP  (cytosol_0)
   Genes: fig.6666666.1085954.peg.1994

51. isopentadecanoyl-glycerol-3-phosphate O-acyltransferase, EC 2.3.1.15
   Glycerol-3-phosphate + fa3coa => CoA + 1-isopentadecanoyl-sn-glycerol 3-phosphate  (cytosol_0)
   Genes: fig.6666666.1085954.peg.90

52. 2-methylbutanoyl-CoA:[acyl-carrier-protein] transferase, EC 2.3.1.0
   2-Methylbutyryl-CoA + ACP <=> CoA + H+ + 2-methylbutyryl-ACP  (cytosol_0)
   Genes: fig.6666666.1085954.peg.1994

53. 4-methyl-3-oxo-hexanoyl-ACP:malonyl-[acyl-carrier-protein] C-acyltransferase (decarboxylating), EC 2.3.1.0
   Malonyl-acyl-carrierprotein- + 2-methylbutyryl-ACP => CO2 + ACP + 4-methyl-3-oxo-hexanoyl-ACP  (cytosol_0)
   Genes: fig.6666666.1085954.peg.1216 and fig.6666666.1085954.peg.3673

54. 2-methylpropionyl-CoA:[acyl-carrier-protein] transferase, EC 2.3.1.0
   Isobutyryl-CoA + ACP <=> CoA + H+ + isobutyryl-ACP  (cytosol_0)
   Genes: fig.6666666.1085954.peg.1994

55. 2-methylpropionyl-ACP:malonyl-[acyl-carrier-protein] C-acyltransferase (decarboxylating), EC 2.3.1.0
   Malonyl-acyl-carrierprotein- + isobutyryl-ACP => CO2 + ACP + 4-methyl-3-oxo-pentanoyl-ACP  (cytosol_0)
   Genes: fig.6666666.1085954.peg.3673 and fig.6666666.1085954.peg.1216

56. 14-methyl-hexa-decanoyl-ACP:[acyl-carrier-protein] transferase, EC 2.3.1.0
   CoA + 2 H+ + 14-methyl-hexa-decanoyl-ACP <=> fa12coa + ACP  (cytosol_0)
   Genes: fig.6666666.1085954.peg.1994

57. anteisoheptadecanoyl-glycerol-3-phosphate O-acyltransferase, EC 2.3.1.15
   Glycerol-3-phosphate + fa12coa => CoA + 1-anteisoheptadecanoyl-sn-glycerol 3-phosphate  (cytosol_0)
   Genes: fig.6666666.1085954.peg.90

58. 12-methyl-tetra-decanoyl-ACP:[acyl-carrier-protein] transferase, EC 2.3.1.0
   CoA + 2 H+ + 12-methyl-tetra-decanoyl-ACP <=> fa4coa + ACP  (cytosol_0)
   Genes: fig.6666666.1085954.peg.1994

59. 12-methyl-tridecanoyl-ACP:[acyl-carrier-protein] transferase, EC 2.3.1.0
   CoA + 2 H+ + 12-methyl-tridecanoyl-ACP <=> fa1coa + ACP  (cytosol_0)
   Genes: fig.6666666.1085954.peg.1994

60. isotetradecanoyl-glycerol-3-phosphate O-acyltransferase, EC 2.3.1.15
   Glycerol-3-phosphate + fa1coa => CoA + 1-isotetradecanoyl-sn-glycerol 3-phosphate  (cytosol_0)
   Genes: fig.6666666.1085954.peg.90

61. 15-methyl-hexa-decanoyl-ACP:[acyl-carrier-protein] transferase, EC 2.3.1.0
   CoA + 2 H+ + 15-methyl-hexa-decanoyl-ACP <=> fa11coa + ACP  (cytosol_0)
   Genes: fig.6666666.1085954.peg.1994

62. 3-methylbutanoyl-CoA:[acyl-carrier-protein] transferase, EC 2.3.1.0
   Isovaleryl-CoA + ACP <=> CoA + H+ + isovaleryl-ACP  (cytosol_0)
   Genes: fig.6666666.1085954.peg.1994

63. 3-methylbutanoyl-ACP:malonyl-[acyl-carrier-protein] C-acyltransferase (decarboxylating), EC 2.3.1.0
   Malonyl-acyl-carrierprotein- + isovaleryl-ACP => CO2 + ACP + 5-methyl-3-oxo-hexanoyl-ACP  (cytosol_0)
   Genes: fig.6666666.1085954.peg.3673 and fig.6666666.1085954.peg.1216

64. Lysophospholipase L1 (2-acylglycerophosphotidate, n-C18:0) (periplasm), EC 3.1.1.5
   H2O + 1-octadecanoyl-sn-glycerol 3-phosphate <=> H+ + Glycerol-3-phosphate + ocdca  (cytosol_0)
   Genes: fig.6666666.1085954.peg.941 or fig.6666666.1085954.peg.3045

65. Phosphatidylglycerol synthase (n-C16:0), EC 2.7.8.5
   Glycerol-3-phosphate + CDP-1,2-dihexadecanoylglycerol <=> CMP + Phosphatidylglycerophosphate dihexadecanoyl  (cytosol_0)
   Genes: fig.6666666.1085954.peg.1213 or fig.6666666.1085954.peg.530

66. phosphatidylglycerol phosphate phosphatase (n-C16:0), EC 3.1.3.27
   H2O + Phosphatidylglycerophosphate dihexadecanoyl => Phosphate + H+ + Phosphatidylglycerol dihexadecanoyl  (cytosol_0)
   Genes: fig.6666666.1085954.peg.1221

67. Phosphatidylglycerol synthase (n-C18:1), EC 2.7.8.5
   Glycerol-3-phosphate + CDP-1,2-dioctadec-11-enoylglycerol <=> CMP + Phosphatidylglycerophosphate dioctadec-11-enoyl  (cytosol_0)
   Genes: fig.6666666.1085954.peg.1213 or fig.6666666.1085954.peg.530

68. phosphatidylglycerol phosphate phosphatase (n-C18:1), EC 3.1.3.27
   H2O + Phosphatidylglycerophosphate dioctadec-11-enoyl => Phosphate + H+ + Phosphatidylglycerol dioctadec-11-enoyl  (cytosol_0)
   Genes: fig.6666666.1085954.peg.1221

69. Lysophospholipase L2 (2-acylglycerophosphotidate, n-C18:0), EC 3.1.1.5
   H2O + 2-octadecanoyl-sn-glycerol 3-phosphate <=> 2 H+ + Glycerol-3-phosphate + ocdca  (cytosol_0)
   Genes: fig.6666666.1085954.peg.941 or fig.6666666.1085954.peg.3045

70. isohexadecanoyl-CDPdiacylglycerol:sn-glycerol-3-phosphate 3-phosphatidyltransferase, EC 2.7.8.5
   Glycerol-3-phosphate + CDP-1,2-diisohexadecanoylglycerol <=> CMP + Diisohexadecanoylphosphatidylglycerophosphate  (cytosol_0)
   Genes: fig.6666666.1085954.peg.1213 or fig.6666666.1085954.peg.530

71. isohexadecanoyl-Phosphatidylglycerophosphate phosphohydrolase, EC 3.1.3.27
   H2O + Diisohexadecanoylphosphatidylglycerophosphate => Phosphate + H+ + Diisohexadecanoylphosphatidylglycerol  (cytosol_0)
   Genes: fig.6666666.1085954.peg.1221

72. Lysophospholipase L2 (2-acylglycerophosphotidate, n-C16:1), EC 3.1.1.5
   H2O + 2-hexadec-9-enoyl-sn-glycerol 3-phosphate <=> 2 H+ + Glycerol-3-phosphate + hexadecenoate  (cytosol_0)
   Genes: fig.6666666.1085954.peg.941 or fig.6666666.1085954.peg.3045

73. glycerol-3-phosphate acyltransferase (C12:0), EC 2.3.1.15
   Glycerol-3-phosphate + Dodecanoyl-ACP => ACP + 1-dodecanoyl-sn-glycerol 3-phosphate  (cytosol_0)
   Genes: fig.6666666.1085954.peg.90

74. glycerol-3-phosphate dehydrogenase (menaquinone-8), EC 1.1.99.5
   Glycerol-3-phosphate + Menaquinone 8 => Glycerone-phosphate + Menaquinol 8  (cytosol_0)
   Genes: fig.6666666.1085954.peg.3659

75. Glycerone phosphate phosphohydrolase (alkaline optimum), EC 3.1.3.1, 3.1.3.2
   H2O + Glycerone-phosphate => Phosphate + Glycerone  (cytosol_0)
   Genes: fig.6666666.1085954.peg.3061 or fig.6666666.1085954.peg.2608 or fig.6666666.1085954.peg.2572 or fig.6666666.1085954.peg.2573 or fig.6666666.1085954.peg.3697

76. fumarate reductase, EC 1.3.99.1
   Fumarate + Menaquinol 8 <=> Succinate + Menaquinone 8  (cytosol_0)
   Genes: fig.6666666.1085954.peg.1774 or (unknown gene and fig.6666666.1085954.peg.1776 and fig.6666666.1085954.peg.1775 and unknown genes or (fig.6666666.1085954.peg.1772 and fig.6666666.1085954.peg.1774)

77. fumarate reductase, EC 1.3.99.1
   Fumarate + 2-Demethylmenaquinol 8 <=> Succinate + 2-Demethylmenaquinone 8  (cytosol_0)
   Genes: fig.6666666.1085954.peg.1774 or (unknown gene and fig.6666666.1085954.peg.1775 and fig.6666666.1085954.peg.1776 and unknown genes or (fig.6666666.1085954.peg.1772 and fig.6666666.1085954.peg.1774)

78. Peptide L aspartate 2 oxoglutarate oxygen oxidoreductase 3 hydroxylating, EC 1.14.11.16
   O2 + 2-Oxoglutarate + Peptide L-aspartate <=> CO2 + Succinate + Peptide 3-hydroxy-L-aspartate  (cytosol_0)
   Genes: fig.6666666.1085954.peg.1030

79. quinone reductase, EC 1.6.5.2, 1.6.5.3
   NADH + H+ + 2-Demethylmenaquinone 8 => NAD + 2-Demethylmenaquinol 8  (cytosol_0)
   Genes: fig.6666666.1085954.peg.1131

80. Glycolate oxidase
   Glycolate + 2-Demethylmenaquinone 8 => Glyoxalate + 2-Demethylmenaquinol 8  (cytosol_0)
   Genes: fig.6666666.1085954.peg.704 and fig.6666666.1085954.peg.703 and fig.6666666.1085954.peg.702

81. aldehyde dehydrogenase (glyoxylate, NAD)
   H2O + NAD + Glyoxalate <=> NADH + 2 H+ + Oxalate  (cytosol_0)
   Genes: fig.6666666.1085954.peg.552 or fig.6666666.1085954.peg.1865 or fig.6666666.1085954.peg.1767

82. Glycolate oxidase
   Glycolate + Ubiquinone-8 <=> Glyoxalate + Ubiquinol-8  (cytosol_0)
   Genes: fig.6666666.1085954.peg.704 and fig.6666666.1085954.peg.703 and fig.6666666.1085954.peg.702

83. NADH dehydrogenase (menaquinone-8 & 0 protons), EC 1.6.5.3
   NADH + H+ + Menaquinone 8 => NAD + Menaquinol 8  (cytosol_0)
   Genes: fig.6666666.1085954.peg.1131

84. L-Lactate dehydrogenase (menaquinone), EC 1.1.2.3
   L-Lactate + Menaquinone 8 => Pyruvate + Menaquinol 8  (cytosol_0)
   Genes: fig.6666666.1085954.peg.2271

85. 2-Acetolactate pyruvate-lyase (carboxylating), EC 2.2.1.6
   TPP + ALCTT <=> Pyruvate + 2-Hydroxyethyl-ThPP  (cytosol_0)
   Genes: fig.6666666.1085954.peg.3669 and (fig.6666666.1085954.peg.3273 or fig.6666666.1085954.peg.3668 or fig.6666666.1085954.peg.1320)

86. (S)-2-Aceto-2-hydroxybutanoate pyruvate-lyase (carboxylating), EC 2.2.1.6
   2-Oxobutyrate + 2-Hydroxyethyl-ThPP <=> TPP + 2-Aceto-2-hydroxybutanoate  (cytosol_0)
   Genes: fig.6666666.1085954.peg.3669 and (fig.6666666.1085954.peg.1320 or fig.6666666.1085954.peg.3273 or fig.6666666.1085954.peg.3668)

87. Glycolate oxidase
   Glycolate + Menaquinone 8 => Glyoxalate + Menaquinol 8  (cytosol_0)
   Genes: fig.6666666.1085954.peg.704 and fig.6666666.1085954.peg.702 and fig.6666666.1085954.peg.703

88. Phosphatidylglycerol synthase (n-C18:0), EC 2.7.8.5
   Glycerol-3-phosphate + CDP-1,2-dioctadecanoylglycerol <=> CMP + Phosphatidylglycerophosphate dioctadecanoyl  (cytosol_0)
   Genes: fig.6666666.1085954.peg.1213 or fig.6666666.1085954.peg.530

89. phosphatidylglycerol phosphate phosphatase (n-C18:0), EC 3.1.3.27
   H2O + Phosphatidylglycerophosphate dioctadecanoyl => Phosphate + H+ + Phosphatidylglycerol dioctadecanoyl  (cytosol_0)
   Genes: fig.6666666.1085954.peg.1221

90. Lysophospholipase L2 (2-acylglycerophosphotidate, n-C16:0), EC 3.1.1.5
   H2O + 2-hexadecanoyl-sn-glycerol 3-phosphate <=> 2 H+ + Glycerol-3-phosphate + Palmitate  (cytosol_0)
   Genes: fig.6666666.1085954.peg.941 or fig.6666666.1085954.peg.3045

91. glycerol-3-phosphate acyltransferase (C14:0), EC 2.3.1.15
   Glycerol-3-phosphate + Myristoyl-ACP => ACP + 1-tetradecanoyl-sn-glycerol 3-phosphate  (cytosol_0)
   Genes: fig.6666666.1085954.peg.90

92. glycerol-3-phosphate acyltransferase (C18:1), EC 2.3.1.15
   2 H+ + Glycerol-3-phosphate + Octadecenoyl-ACP => ACP + 1-octadec-11-enoyl-sn-glycerol 3-phosphate  (cytosol_0)
   Genes: fig.6666666.1085954.peg.90

93. Phosphatidylglycerol synthase (n-C14:1), EC 2.7.8.5
   Glycerol-3-phosphate + CDP-1,2-ditetradec-7-enoylglycerol <=> CMP + Phosphatidylglycerophosphate ditetradec-7-enoyl  (cytosol_0)
   Genes: fig.6666666.1085954.peg.1213 or fig.6666666.1085954.peg.530

94. phosphatidylglycerol phosphate phosphatase (n-C14:1), EC 3.1.3.27
   H2O + Phosphatidylglycerophosphate ditetradec-7-enoyl => Phosphate + H+ + Phosphatidylglycerol ditetradec-7-enoyl  (cytosol_0)
   Genes: fig.6666666.1085954.peg.1221

95. Lysophospholipase L2 (2-acylglycerophosphotidate, n-C14:0), EC 3.1.1.5
   H2O + 2-tetradecanoyl-sn-glycerol 3-phosphate <=> 2 H+ + Glycerol-3-phosphate + Myristic acid  (cytosol_0)
   Genes: fig.6666666.1085954.peg.3045 or fig.6666666.1085954.peg.941

96. glycerol-3-phosphate acyltransferase (C14:1), EC 2.3.1.15
   2 H+ + Glycerol-3-phosphate + Tetradecenoyl-ACP => ACP + 1-tetradec-7-enoyl-sn-glycerol 3-phosphate  (cytosol_0)
   Genes: fig.6666666.1085954.peg.90

97. Lysophospholipase L1 (2-acylglycerophosphotidate, n-C14:1) (periplasm), EC 3.1.1.5
   H2O + 1-tetradec-7-enoyl-sn-glycerol 3-phosphate => 2 H+ + Glycerol-3-phosphate + tetradecenoate  (cytosol_0)
   Genes: fig.6666666.1085954.peg.941 or fig.6666666.1085954.peg.3045

98. glycerol 3 phosphate acyl coa acyltransferase 16 0, EC 2.3.1.15
   H+ + Glycerol-3-phosphate + Palmitoyl-CoA => CoA + 1-hexadecanoyl-sn-glycerol 3-phosphate  (cytosol_0)
   Genes: fig.6666666.1085954.peg.90

99. anteisoheptadecanoyl-CDPdiacylglycerol:sn-glycerol-3-phosphate 3-phosphatidyltransferase, EC 2.7.8.5
   Glycerol-3-phosphate + CDP-1,2-dianteisoheptadecanoylglycerol <=> CMP + Dianteisoheptadecanoylphosphatidylglycerophosphate  (cytosol_0)
   Genes: fig.6666666.1085954.peg.530 or fig.6666666.1085954.peg.1213

100. anteisoheptadecanoyl-Phosphatidylglycerophosphate phosphohydrolase, EC 3.1.3.27
   H2O + Dianteisoheptadecanoylphosphatidylglycerophosphate => Phosphate + H+ + Dianteisoheptadecanoylphosphatidylglycerol  (cytosol_0)
   Genes: fig.6666666.1085954.peg.1221

101. Phosphatidylglycerol synthase (n-C14:0), EC 2.7.8.5
   Glycerol-3-phosphate + CDP-1,2-ditetradecanoylglycerol <=> CMP + Phosphatidylglycerophosphate ditetradecanoyl  (cytosol_0)
   Genes: fig.6666666.1085954.peg.530 or fig.6666666.1085954.peg.1213

102. phosphatidylglycerol phosphate phosphatase (n-C14:0), EC 3.1.3.27
   H2O + Phosphatidylglycerophosphate ditetradecanoyl => Phosphate + H+ + Phosphatidylglycerol ditetradecanoyl  (cytosol_0)
   Genes: fig.6666666.1085954.peg.1221

103. glycerol-3-phosphate acyltransferase (C16:1), EC 2.3.1.15
   2 H+ + Glycerol-3-phosphate + Hexadecenoyl-ACP => ACP + 1-hexadec-9-enoyl-sn-glycerol 3-phosphate  (cytosol_0)
   Genes: fig.6666666.1085954.peg.90

104. Lysophospholipase L1 (2-acylglycerophosphotidate, n-C16:1) (periplasm), EC 3.1.1.5
   H2O + 1-hexadec-9-enoyl-sn-glycerol 3-phosphate <=> 2 H+ + Glycerol-3-phosphate + hexadecenoate  (cytosol_0)
   Genes: fig.6666666.1085954.peg.3045 or fig.6666666.1085954.peg.941

105. isoheptadecanoyl-CDPdiacylglycerol:sn-glycerol-3-phosphate 3-phosphatidyltransferase, EC 2.7.8.5
   Glycerol-3-phosphate + CDP-1,2-diisoheptadecanoylglycerol <=> CMP + Diisoheptadecanoylphosphatidylglycerophosphate  (cytosol_0)
   Genes: fig.6666666.1085954.peg.1213 or fig.6666666.1085954.peg.530

106. isoheptadecanoyl-Phosphatidylglycerophosphate phosphohydrolase, EC 3.1.3.27
   H2O + Diisoheptadecanoylphosphatidylglycerophosphate => Phosphate + H+ + Diisoheptadecanoylphosphatidylglycerol  (cytosol_0)
   Genes: fig.6666666.1085954.peg.1221

107. glycerol-3-phosphate acyltransferase (C16:0), EC 2.3.1.15
   2 H+ + Glycerol-3-phosphate + Palmitoyl-ACP => ACP + 1-hexadecanoyl-sn-glycerol 3-phosphate  (cytosol_0)
   Genes: fig.6666666.1085954.peg.90

108. isotetradecanoyl-CDPdiacylglycerol:sn-glycerol-3-phosphate 3-phosphatidyltransferase, EC 2.7.8.5
   Glycerol-3-phosphate + CDP-1,2-diisotetradecanoylglycerol <=> CMP + Diisotetradecanoylphosphatidylglycerophosphate  (cytosol_0)
   Genes: fig.6666666.1085954.peg.1213 or fig.6666666.1085954.peg.530

109. isotetradecanoyl-Phosphatidylglycerophosphate phosphohydrolase, EC 3.1.3.27
   H2O + Diisotetradecanoylphosphatidylglycerophosphate => Phosphate + H+ + Diisotetradecanoylphosphatidylglycerol  (cytosol_0)
   Genes: fig.6666666.1085954.peg.1221

110. Phosphatidylglycerol synthase (n-C12:0), EC 2.7.8.5
   Glycerol-3-phosphate + CDP-1,2-didodecanoylglycerol <=> CMP + Phosphatidylglycerophosphate didodecanoyl  (cytosol_0)
   Genes: fig.6666666.1085954.peg.530 or fig.6666666.1085954.peg.1213

111. phosphatidylglycerol phosphate phosphatase (n-C14:0), EC 3.1.3.27
   H2O + Phosphatidylglycerophosphate didodecanoyl => Phosphate + H+ + Phosphatidylglycerol didodecanoyl  (cytosol_0)
   Genes: fig.6666666.1085954.peg.1221

112. Phosphatidylglycerol synthase (n-C16:1), EC 2.7.8.5
   Glycerol-3-phosphate + CDP-1,2-dihexadec-9-enoylglycerol <=> CMP + Phosphatidylglycerophosphate dihexadec-9-enoyl  (cytosol_0)
   Genes: fig.6666666.1085954.peg.530 or fig.6666666.1085954.peg.1213

113. phosphatidylglycerol phosphate phosphatase (n-C16:1), EC 3.1.3.27
   H2O + Phosphatidylglycerophosphate dihexadec-9-enoyl => Phosphate + H+ + Phosphatidylglycerol dihexadec-9-enoyl  (cytosol_0)
   Genes: fig.6666666.1085954.peg.1221